Purine synthesis in Cutibacterium acnes HL027PA2
Subsystem of AGORA2 Cutibacterium acnes HL027PA2, a genome-scale metabolic model of Cutibacterium acnes HL027PA2, version 2.01. It holds 11 reactions and 11 genes.

1. adenylsuccinate lyase, EC 4.3.2.2
   N6-(1,2-Dicarboxyethyl)-AMP ⇌ AMP + Fumarate  (cytosol)
   Genes: (WP_002514433.1 or HMPREF9610_RS05065) or (WP_002514433.1 or HMPREF9610_RS05065)
   Rhea 16856; KEGG R01083; MetaNetX MNXR95493

2. adenylosuccinate lyase, EC 4.3.2.2
   (S)-2-[5-Amino-1-(5-phospho-D-ribosyl)imidazole-4-carboxamido]succinate ⇌ 5-Amino-1-(5-Phospho-D-ribosyl)imidazole-4-carboxamide + Fumarate  (cytosol)
   Genes: (HMPREF9610_RS05065 or WP_002514433.1) or (HMPREF9610_RS05065 or WP_002514433.1)
   MetaNetX MNXR95494

3. Phosphoribosylaminoimidazolecarboxamide Formyltransferase, EC 2.1.2.3
   10-Formyltetrahydrofolate + 5-Amino-1-(5-Phospho-D-ribosyl)imidazole-4-carboxamide ⇌ 5-Formamido-1-(5-phospho-D-ribosyl)imidazole-4-carboxamide + 5,6,7,8-Tetrahydrofolate  (cytosol)
   Genes: 765112.3.1615_12.peg
   Rhea 22195; KEGG R04560; MetaNetX MNXR95639

4. IMP Cyclohydrolase, EC 2.1.2.3, 3.5.4.10
   H2O + IMP ⇌ 5-Formamido-1-(5-phospho-D-ribosyl)imidazole-4-carboxamide  (cytosol)
   Genes: 765112.3.1615_12.peg
   Rhea 18448; KEGG R01127; MetaNetX MNXR100783

5. Glutamine Phosphoribosyldiphosphate Amidotransferase, EC 2.4.2.14
   L-glutamine + H2O + 5-Phospho-alpha-D-ribose 1-diphosphate → L-glutamate + Diphosphate + 5-Phospho-beta-D-ribosylamine  (cytosol)
   Genes: 765112.3.1088.peg
   Rhea 14908; KEGG R01072; MetaNetX MNXR100287

6. phosphoribosylglycinamide synthetase, EC 6.3.4.13
   ATP + Glycine + 5-Phospho-beta-D-ribosylamine → ADP + N1-(5-Phospho-D-ribosyl)glycinamide + H+ + phosphate  (cytosol)
   Genes: 765112.3.1278.peg
   MetaNetX MNXR69784

7. phosphoribosylglycinamide formyltransferase, irreversible, EC 2.1.2.2
   10-Formyltetrahydrofolate + N1-(5-Phospho-D-ribosyl)glycinamide → N2-Formyl-N1-(5-phospho-D-ribosyl)glycinamide + H+ + 5,6,7,8-Tetrahydrofolate  (cytosol)
   Genes: 765112.3.1616_3.peg
   MetaNetX MNXR2551

8. Phosphoribosylformylglycinamidine Synthase, EC 6.3.5.3
   ATP + N2-Formyl-N1-(5-phospho-D-ribosyl)glycinamide + L-glutamine + H2O → ADP + 2-(Formamido)-N1-(5-phospho-D-ribosyl)acetamidine + L-glutamate + H+ + phosphate  (cytosol)
   Genes: 765112.3.1284_6.peg
   MetaNetX MNXR103165

9. phosphoribosylaminoimidazole synthase, EC 6.3.3.1
   ATP + 2-(Formamido)-N1-(5-phospho-D-ribosyl)acetamidine → ADP + 5-amino-1-(5-phospho-D-ribosyl)imidazole + 2 H+ + phosphate  (cytosol)
   Genes: 765112.3.1087_8.peg
   MetaNetX MNXR103157

10. Phosphoribosylaminoimidazole carboxylase, EC 4.1.1.21
   5-amino-1-(5-phospho-D-ribosyl)imidazole + ATP + Bicarbonate → 5-amino-1-(5-phospho-D-ribosyl)imidazole-4-carboxylate + ADP + H+ + phosphate  (cytosol)
   Genes: 765112.3.1565_22.peg or 765112.3.1566_9.peg
   MetaNetX MNXR79878

11. phosphoribosylaminoimidazolesuccinocarboxamide synthase, EC 6.3.2.6
   5-amino-1-(5-phospho-D-ribosyl)imidazole-4-carboxylate + L-aspartate + ATP → (S)-2-[5-Amino-1-(5-phospho-D-ribosyl)imidazole-4-carboxamido]succinate + ADP + H+ + phosphate  (cytosol)
   Genes: 765112.3.1283_10.peg
   MetaNetX MNXR103158

Genes: WP_002514433.1, HMPREF9610_RS05065, 765112.3.1615_12.peg, 765112.3.1565_22.peg, 765112.3.1566_9.peg, 765112.3.1616_3.peg, 765112.3.1088.peg, 765112.3.1278.peg, 765112.3.1087_8.peg, 765112.3.1283_10.peg, 765112.3.1284_6.peg